Fatty acid biosynthesis in an organism or community that the file does not name
Subsystem of model_aferrooxidans_v4_clone (jcapels/boimmg), a genome-scale metabolic model of an organism or community that the file does not name. It holds 28 reactions and 13 genes.

- NADP+ + (3R)-3-Hydroxybutanoyl-[acyl-carrier protein] <-> H+ + Acetoacetyl-[acp] + NADPH in the inside. (3R)-3-Hydroxybutanoyl-[acyl-carrier protein] + NADP+ <=> Acetoacetyl-[acp] + NADPH + H+ (EC 1.1.1.100, 2.3.1.86, 2.3.1.85), encoded by AFER_RS01935 or AFER_RS05575 or AFER_RS08440 or AFER_RS07460.
- Malonyl-[acyl-carrier protein] + Acetyl-CoA <-> Acetoacetyl-[acp] + CO2 + CoA in the inside. Acetyl-CoA + Malonyl-[acyl-carrier protein] <=> Acetoacetyl-[acp] + CoA + CO2 (EC 2.3.1.180), encoded by fabH [AFER_RS05570].
- ATP + HCO3- + Acetyl-CoA <-> ADP + Malonyl-CoA + Orthophosphate in the inside. ATP + Acetyl-CoA + HCO3- <=> ADP + Orthophosphate + Malonyl-CoA (EC 6.4.1.2), encoded by AFER_RS05290 or AFER_RS03755.
- Acyl-carrier protein + Malonyl-CoA <-> Malonyl-[acyl-carrier protein] + CoA in the inside. Malonyl-CoA + Acyl-carrier protein <=> CoA + Malonyl-[acyl-carrier protein] (EC 2.3.1.86, 2.3.1.85, 2.3.1.39), encoded by AFER_RS05565.
- Butyryl-[acp] + Malonyl-[acyl-carrier protein] -> Acyl-carrier protein + 3-Oxohexanoyl-[acp] + CO2 in the inside. Butyryl-[acp] + Malonyl-[acyl-carrier protein] => 3-Oxohexanoyl-[acp] + CO2 + Acyl-carrier protein (EC 2.3.1.179, 2.3.1.86, 2.3.1.85, 2.3.1.41), encoded by AFER_RS05585.
- Hexadecanoyl-[acp] + Malonyl-[acyl-carrier protein] <-> Acyl-carrier protein + 3-Oxostearoyl-[acp] + CO2 in the inside. Hexadecanoyl-[acp] + Malonyl-[acyl-carrier protein] <=> 3-Oxostearoyl-[acp] + Acyl-carrier protein + CO2 (EC 2.3.1.199, 2.3.1.179, 2.3.1.41), encoded by AFER_RS05585.
- H+ + NADPH + 3-Oxostearoyl-[acp] <-> (R)-3-Hydroxyoctadecanoyl-[acp] + NADP+ in the inside. 3-Oxostearoyl-[acp] + NADPH + H+ <=> (R)-3-Hydroxyoctadecanoyl-[acp] + NADP+ (EC 1.1.1.100), encoded by AFER_RS07460 or AFER_RS08440 or AFER_RS05575 or AFER_RS01935.
- (R)-3-Hydroxyhexanoyl-[acp] + NADP+ <-> H+ + NADPH + 3-Oxohexanoyl-[acp] in the inside. (R)-3-Hydroxyhexanoyl-[acp] + NADP+ <=> 3-Oxohexanoyl-[acp] + NADPH + H+ (EC 1.1.1.100, 2.3.1.86, 2.3.1.85), encoded by AFER_RS08440 or AFER_RS01935 or AFER_RS05575 or AFER_RS07460.
- Hexanoyl-[acp] + Malonyl-[acyl-carrier protein] -> 3-Oxooctanoyl-[acp] + Acyl-carrier protein + CO2 in the inside. Hexanoyl-[acp] + Malonyl-[acyl-carrier protein] => 3-Oxooctanoyl-[acp] + CO2 + Acyl-carrier protein (EC 2.3.1.179, 2.3.1.86, 2.3.1.85, 2.3.1.41), encoded by AFER_RS05585.
- NADP+ + (3R)-3-Hydroxyoctanoyl-[acyl-carrier protein] <-> 3-Oxooctanoyl-[acp] + H+ + NADPH in the inside. (3R)-3-Hydroxyoctanoyl-[acyl-carrier protein] + NADP+ <=> 3-Oxooctanoyl-[acp] + NADPH + H+ (EC 1.1.1.100, 2.3.1.86, 2.3.1.85), encoded by AFER_RS07460 or AFER_RS08440 or AFER_RS01935 or AFER_RS05575.
- Tetradecanoyl-[acp] + Malonyl-[acyl-carrier protein] -> 3-Oxohexadecanoyl-[acp] + Acyl-carrier protein + CO2 in the inside. Tetradecanoyl-[acp] + Malonyl-[acyl-carrier protein] => 3-Oxohexadecanoyl-[acp] + CO2 + Acyl-carrier protein (EC 2.3.1.179, 2.3.1.86, 2.3.1.85, 2.3.1.41), encoded by AFER_RS05585.
- NADP+ + (3R)-3-Hydroxypalmitoyl-[acyl-carrier protein] <-> 3-Oxohexadecanoyl-[acp] + H+ + NADPH in the inside. (3R)-3-Hydroxypalmitoyl-[acyl-carrier protein] + NADP+ <=> 3-Oxohexadecanoyl-[acp] + NADPH + H+ (EC 1.1.1.100, 2.3.1.86, 2.3.1.85), encoded by AFER_RS07460 or AFER_RS01935 or AFER_RS05575 or AFER_RS08440.
- Decanoyl-[acp] + Malonyl-[acyl-carrier protein] -> Acyl-carrier protein + 3-Oxododecanoyl-[acp] + CO2 in the inside. Decanoyl-[acp] + Malonyl-[acyl-carrier protein] => 3-Oxododecanoyl-[acp] + CO2 + Acyl-carrier protein (EC 2.3.1.179, 2.3.1.86, 2.3.1.85, 2.3.1.41), encoded by AFER_RS05585.
- NADP+ + (R)-3-Hydroxydodecanoyl-[acp] <-> 3-Oxododecanoyl-[acp] + H+ + NADPH in the inside. (R)-3-Hydroxydodecanoyl-[acp] + NADP+ <=> 3-Oxododecanoyl-[acp] + NADPH + H+ (EC 1.1.1.100, 2.3.1.86, 2.3.1.85), encoded by AFER_RS05575 or AFER_RS08440 or AFER_RS07460 or AFER_RS01935.
- Acetyl-[acyl-carrier protein] + Malonyl-[acyl-carrier protein] -> Acyl-carrier protein + Acetoacetyl-[acp] + CO2 in the inside. Acetyl-[acyl-carrier protein] + Malonyl-[acyl-carrier protein] => Acetoacetyl-[acp] + CO2 + Acyl-carrier protein (EC 2.3.1.179, 2.3.1.86, 2.3.1.85, 2.3.1.41), encoded by AFER_RS05585.
- Malonyl-[acyl-carrier protein] + Dodecanoyl-[acyl-carrier protein] -> Acyl-carrier protein + 3-Oxotetradecanoyl-[acp] + CO2 in the inside. Dodecanoyl-[acyl-carrier protein] + Malonyl-[acyl-carrier protein] => 3-Oxotetradecanoyl-[acp] + CO2 + Acyl-carrier protein (EC 2.3.1.179, 2.3.1.86, 2.3.1.85, 2.3.1.41), encoded by AFER_RS05585.
- NADP+ + (3R)-3-Hydroxytetradecanoyl-[acyl-carrier protein] <-> H+ + NADPH + 3-Oxotetradecanoyl-[acp] in the inside. (3R)-3-Hydroxytetradecanoyl-[acyl-carrier protein] + NADP+ <=> 3-Oxotetradecanoyl-[acp] + NADPH + H+ (EC 1.1.1.100, 2.3.1.86, 2.3.1.85), encoded by AFER_RS01935 or AFER_RS07460 or AFER_RS05575 or AFER_RS08440.
- Malonyl-[acyl-carrier protein] + Octanoyl-[acp] -> Acyl-carrier protein + CO2 + 3-Oxodecanoyl-[acp] in the inside. Octanoyl-[acp] + Malonyl-[acyl-carrier protein] => 3-Oxodecanoyl-[acp] + CO2 + Acyl-carrier protein (EC 2.3.1.179, 2.3.1.86, 2.3.1.85, 2.3.1.41), encoded by AFER_RS05585.
- NADP+ + (3R)-3-Hydroxydecanoyl-[acyl-carrier protein] <-> NADPH + 3-Oxodecanoyl-[acp] in the inside. (3R)-3-Hydroxydecanoyl-[acyl-carrier protein] + NADP+ <=> 3-Oxodecanoyl-[acp] + NADPH (EC 1.1.1.100, 2.3.1.86, 2.3.1.85), encoded by AFER_RS07460 or AFER_RS05575 or AFER_RS08440 or AFER_RS01935.
- H+ + NADH + trans-Dodec-2-enoyl-[acp] -> NAD+ + Dodecanoyl-[acyl-carrier protein] in the inside. Dodecanoyl-[acyl-carrier protein] + NAD+ => trans-Dodec-2-enoyl-[acp] + NADH + H+ (EC 1.3.1.9), encoded by AFER_RS06345.
- ATP + Hexadecanoic acid + CoA -> Diphosphate + AMP + Palmitoyl-CoA in the inside. ATP + Hexadecanoic acid + CoA => AMP + Palmitoyl-CoA + Diphosphate (EC 6.2.1.3), encoded by AFER_RS05265 or AFER_RS07040 or AFER_RS03005.
- H+ + But-2-enoyl-[acyl-carrier protein] + NADH -> Butyryl-[acp] + NAD+ in the inside. Butyryl-[acp] + NAD+ => But-2-enoyl-[acyl-carrier protein] + NADH + H+ (EC 1.3.1.9), encoded by AFER_RS06345.
- H+ + NADH + trans-Oct-2-enoyl-[acp] -> NAD+ + Octanoyl-[acp] in the inside. Octanoyl-[acp] + NAD+ => trans-Oct-2-enoyl-[acp] + NADH + H+ (EC 1.3.1.9), encoded by AFER_RS06345.
- H+ + NADH + trans-Dec-2-enoyl-[acp] -> Decanoyl-[acp] + NAD+ in the inside. Decanoyl-[acp] + NAD+ => trans-Dec-2-enoyl-[acp] + NADH + H+ (EC 1.3.1.9), encoded by AFER_RS06345.
- H+ + trans-Hexadec-2-enoyl-[acp] + NADH -> NAD+ + Hexadecanoyl-[acp] in the inside. Hexadecanoyl-[acp] + NAD+ => trans-Hexadec-2-enoyl-[acp] + NADH + H+ (EC 1.3.1.9), encoded by AFER_RS06345.
- H+ + trans-Hex-2-enoyl-[acp] + NADH -> Hexanoyl-[acp] + NAD+ in the inside. Hexanoyl-[acp] + NAD+ => trans-Hex-2-enoyl-[acp] + NADH + H+ (EC 1.3.1.9), encoded by AFER_RS06345.
- H+ + trans-Tetradec-2-enoyl-[acp] + NADH -> Tetradecanoyl-[acp] + NAD+ in the inside. Tetradecanoyl-[acp] + NAD+ => trans-Tetradec-2-enoyl-[acp] + NADH + H+ (EC 1.3.1.9), encoded by AFER_RS06345.
- H+ + (2E)-Octadecenoyl-[acp] + NADH <-> Octadecanoyl-[acyl-carrier protein] + NAD+ in the inside. (2E)-Octadecenoyl-[acp] + NADH + H+ <=> Octadecanoyl-[acyl-carrier protein] + NAD+ (EC 1.3.1.9), encoded by AFER_RS06345.

Genes: AFER_RS05585, fabH, AFER_RS01935, AFER_RS05575, AFER_RS08440, AFER_RS07460, AFER_RS05290, AFER_RS03755, AFER_RS06345, AFER_RS05265, AFER_RS07040, AFER_RS03005, AFER_RS05565